One subsystem of CA (cumbof/muODE), a genome-scale metabolic model of an organism or community that the file does not name: 12 reactions and 3 genes.

reaction | equation | compartment | EC | gene rule | PMID
methionine aminotransferase | L-Tyrosine + 4-methylthio 2-oxobutyrate ⇌ L-Methionine + p-hydroxyphenylpyruvate | cytosol | 2.6.1.1, 2.6.1.57, 2.6.1.5, 2.6.1.27 | AAVN02000003_1_179 or AAVN02000007_1_8 or AAVN02000009_1_78 | -
2-keto-4-methylthiobutyrate transamination | L-Glutamate + 4-methylthio 2-oxobutyrate ⇌ 2-Oxoglutarate + L-Methionine | cytosol | 2.6.1.1, 2.6.1.57, 2.6.1.27 | AAVN02000003_1_179 or AAVN02000007_1_8 or AAVN02000009_1_78 | -
L-Aspartate:2-oxoglutarate aminotransferase | 2-Oxoglutarate + L-Aspartate ⇌ L-Glutamate + Oxaloacetate | cytosol | 2.6.1.1, 2.6.1.57, 2.6.1.27 | AAVN02000003_1_179 or AAVN02000007_1_8 or AAVN02000009_1_78 | -
L-Tryptophan:2-oxoglutarate aminotransferase | 2-Oxoglutarate + L-Tryptophan ⇌ L-Glutamate + Indolepyruvate | cytosol | 2.6.1.1, 2.6.1.57, 2.6.1.27 | AAVN02000003_1_179 or AAVN02000007_1_8 or AAVN02000009_1_78 | -
L-Phenylalanine:2-oxoglutarate aminotransferase | 2-Oxoglutarate + L-Phenylalanine ⇌ L-Glutamate + Phenylpyruvate | cytosol | 2.6.1.1, 2.6.1.57, 2.6.1.27 | AAVN02000003_1_179 or AAVN02000007_1_8 or AAVN02000009_1_78 | -
L-Tyrosine:2-oxoglutarate aminotransferase | 2-Oxoglutarate + L-Tyrosine ⇌ L-Glutamate + p-hydroxyphenylpyruvate | cytosol | 2.6.1.1, 2.6.1.57, 2.6.1.27 | AAVN02000003_1_179 or AAVN02000007_1_8 or AAVN02000009_1_78 | -
L-Cysteine:2-oxoglutarate aminotransferase | 2-Oxoglutarate + L-Cysteine ⇌ L-Glutamate + Mercaptopyruvate | cytosol | 2.6.1.1, 2.6.1.57, 2.6.1.27 | AAVN02000003_1_179 or AAVN02000007_1_8 or AAVN02000009_1_78 | -
L-Cysteate:2-oxoglutarate aminotransferase | 2-Oxoglutarate + L-Cysteate ⇌ L-Glutamate + 3-Sulfopyruvate | cytosol | 2.6.1.1, 2.6.1.57, 2.6.1.27 | AAVN02000003_1_179 or AAVN02000007_1_8 or AAVN02000009_1_78 | -
3-Sulfino-L-alanine:2-oxoglutarate aminotransferase | 2-Oxoglutarate + 3-Sulfinoalanine ⇌ L-Glutamate + 3-Sulfinopyruvate | cytosol | 2.6.1.1, 2.6.1.57, 2.6.1.27 | AAVN02000003_1_179 or AAVN02000007_1_8 or AAVN02000009_1_78 | -
5-Hydroxy-L-tryptophan:2-oxoglutarate aminotransferase | 2-Oxoglutarate + 5-Hydroxy-L-tryptophan ⇌ L-Glutamate + 5-Hydroxyindolepyruvate | cytosol | 2.6.1.1, 2.6.1.57, 2.6.1.27 | AAVN02000003_1_179 or AAVN02000007_1_8 or AAVN02000009_1_78 | -
L-erythro-4-Hydroxyglutamate:2-oxoglutarate aminotransferase | 2-Oxoglutarate + (2S,4R)-2-amino-4-hydroxypentanedioate ⇌ L-Glutamate + (2R)-2-hydroxy-4-oxopentanedioate | cytosol | 2.6.1.1, 2.6.1.57, 2.6.1.27 | AAVN02000003_1_179 or AAVN02000007_1_8 or AAVN02000009_1_78 | -
L-arogenate:2-oxoglutarate aminotransferase | Oxaloacetate + Pretyrosine ⇌ L-Aspartate + Prephenate | cytosol | 2.6.1.1, 2.6.1.57, 2.6.1.27 | AAVN02000003_1_179 or AAVN02000007_1_8 or AAVN02000009_1_78 | -

Subsystem: L-tyrosine degradation IV (to 4-methylphenol)